ecModel_batch (SysBioChalmers/EnzymeConstrained_humanModels): Tricarboxylic acid cycle and glyoxylate/dicarboxylate metabolism
Organism: Homo sapiens
173 reactions and 44 genes.

reaction | equation | compartment | EC | gene rule | PMID
HMR_8777 | H+ + hydroxypyruvate -> CO2 + glycolaldehyde | mitochondria | - | - | -
(arm) | glycolaldehyde + H2O + NAD+ -> pmet_HMR_8778 | mitochondria | - | ALDH3A2 or ALDH2 or ALDH1B1 or ALDH9A1 or ALDH7A1 | -
(No1) | 7.9365e-05 prot_P51648 [extracellular] + pmet_HMR_8778 [mitochondria] -> glycolate [mitochondria] + 2 H+ [mitochondria] + NADH [mitochondria] | several | - | ALDH3A2 | -
(No2) | 7.9365e-05 prot_P05091 [extracellular] + pmet_HMR_8778 [mitochondria] -> glycolate [mitochondria] + 2 H+ [mitochondria] + NADH [mitochondria] | several | - | ALDH2 | -
(No3) | 7.9365e-05 prot_P30837 [extracellular] + pmet_HMR_8778 [mitochondria] -> glycolate [mitochondria] + 2 H+ [mitochondria] + NADH [mitochondria] | several | - | ALDH1B1 | -
(No4) | 7.9365e-05 prot_P49189 [extracellular] + pmet_HMR_8778 [mitochondria] -> glycolate [mitochondria] + 2 H+ [mitochondria] + NADH [mitochondria] | several | - | ALDH9A1 | -
(No5) | 7.9365e-05 prot_P49419 [extracellular] + pmet_HMR_8778 [mitochondria] -> glycolate [mitochondria] + 2 H+ [mitochondria] + NADH [mitochondria] | several | - | ALDH7A1 | -
(No1) | H+ [cytosol] + hydroxypyruvate [cytosol] + NADPH [cytosol] + 4.2735e-06 prot_Q9UBQ7 [extracellular] -> glycerate [cytosol] + NADP+ [cytosol] | several | - | GRHPR | -
(arm) | glycolate + O2 -> pmet_HMR_7706 | peroxisome | - | HAO1 or HAO2 | -
(No1) | 8.9031e-06 prot_Q9UJM8 [extracellular] + pmet_HMR_7706 [peroxisome] -> glyoxalate [peroxisome] + H2O2 [peroxisome] | several | - | HAO1 | -
(arm) | glyoxalate + H2O + O2 -> pmet_HMR_7704 | peroxisome | - | HAO1 or HAO2 | -
(No1) | 5.9102e-05 prot_Q9UJM8 [extracellular] + pmet_HMR_7704 [peroxisome] -> H+ [peroxisome] + H2O2 [peroxisome] + oxalate [peroxisome] | several | - | HAO1 | -
(No2) | 5.9102e-05 prot_Q9NYQ3 [extracellular] + pmet_HMR_7704 [peroxisome] -> H+ [peroxisome] + H2O2 [peroxisome] + oxalate [peroxisome] | several | - | HAO2 | -
(No2) | 8.9031e-06 prot_Q9NYQ3 [extracellular] + pmet_HMR_7706 [peroxisome] -> glyoxalate [peroxisome] + H2O2 [peroxisome] | several | - | HAO2 | -
(No1) | ATP [cytosol] + D-xylulose [cytosol] + 2.5025e-05 prot_P50053 [extracellular] -> ADP [cytosol] + D-xylulose-1-phosphate [cytosol] + H+ [cytosol] | several | - | KHK | -
(arm) | D-xylulose-1-phosphate -> pmet_HMR_8773 | cytosol | - | ALDOC or ALDOB or ALDOA | -
(No1) | 4.6529e-06 prot_P09972 [extracellular] + pmet_HMR_8773 [cytosol] -> DHAP [cytosol] + glycolaldehyde [cytosol] | several | - | ALDOC | -
(reversible) (arm) | DHAP + glycolaldehyde -> pmet_HMR_8773_REV | cytosol | - | ALDOC or ALDOB or ALDOA | -
(reversible) (No1) | 4.6529e-06 prot_P09972 [extracellular] + pmet_HMR_8773_REV [cytosol] -> D-xylulose-1-phosphate [cytosol] | several | - | ALDOC | -
(reversible) (No2) | 4.6529e-06 prot_P05062 [extracellular] + pmet_HMR_8773_REV [cytosol] -> D-xylulose-1-phosphate [cytosol] | several | - | ALDOB | -
(reversible) (No3) | 4.6529e-06 prot_P04075 [extracellular] + pmet_HMR_8773_REV [cytosol] -> D-xylulose-1-phosphate [cytosol] | several | - | ALDOA | -
(arm) | glycolaldehyde + H2O + NAD+ -> pmet_HMR_8775 | cytosol | - | ALDH3B1 or ALDH3A2 or ALDH3A1 or ALDH3B2 or ALDH9A1 or ALDH7A1 or ALDH1A3 | -
(No1) | 6.132e-06 prot_P43353 [extracellular] + pmet_HMR_8775 [cytosol] -> glycolate [cytosol] + 2 H+ [cytosol] + NADH [cytosol] | several | - | ALDH3B1 | -
(No2) | 7.9365e-05 prot_P51648 [extracellular] + pmet_HMR_8775 [cytosol] -> glycolate [cytosol] + 2 H+ [cytosol] + NADH [cytosol] | several | - | ALDH3A2 | -
(No3) | 6.132e-06 prot_P30838 [extracellular] + pmet_HMR_8775 [cytosol] -> glycolate [cytosol] + 2 H+ [cytosol] + NADH [cytosol] | several | - | ALDH3A1 | -
(No4) | 6.132e-06 prot_P48448 [extracellular] + pmet_HMR_8775 [cytosol] -> glycolate [cytosol] + 2 H+ [cytosol] + NADH [cytosol] | several | - | ALDH3B2 | -
(No5) | 7.9365e-05 prot_P49189 [extracellular] + pmet_HMR_8775 [cytosol] -> glycolate [cytosol] + 2 H+ [cytosol] + NADH [cytosol] | several | - | ALDH9A1 | -
(No6) | 7.9365e-05 prot_P49419 [extracellular] + pmet_HMR_8775 [cytosol] -> glycolate [cytosol] + 2 H+ [cytosol] + NADH [cytosol] | several | - | ALDH7A1 | -
(No7) | 6.132e-06 prot_P47895 [extracellular] + pmet_HMR_8775 [cytosol] -> glycolate [cytosol] + 2 H+ [cytosol] + NADH [cytosol] | several | - | ALDH1A3 | -
(No2) | 4.6529e-06 prot_P05062 [extracellular] + pmet_HMR_8773 [cytosol] -> DHAP [cytosol] + glycolaldehyde [cytosol] | several | - | ALDOB | -
(No3) | 4.6529e-06 prot_P04075 [extracellular] + pmet_HMR_8773 [cytosol] -> DHAP [cytosol] + glycolaldehyde [cytosol] | several | - | ALDOA | -
(No1) | H+ [cytosol] + hydroxypyruvate [cytosol] + NADH [cytosol] + 4.2735e-06 prot_Q9UBQ7 [extracellular] -> glycerate [cytosol] + NAD+ [cytosol] | several | - | GRHPR | -
(arm) | isocitrate + NADP+ -> pmet_HMR_0710 | cytosol | - | IDH1 or IDH2 | -
(No1) | pmet_HMR_0710 [cytosol] + 4.7646e-06 prot_O75874 [extracellular] -> AKG [cytosol] + CO2 [cytosol] + NADPH [cytosol] | several | - | IDH1 | -
(No2) | pmet_HMR_0710 [cytosol] + 4.7646e-06 prot_P48735 [extracellular] -> AKG [cytosol] + CO2 [cytosol] + NADPH [cytosol] | several | - | IDH2 | -
(arm) | isocitrate + NAD+ -> pmet_HMR_3957 | mitochondria | - | IDH3G or IDH3B or IDH3A | -
(No1) | pmet_HMR_3957 [mitochondria] + 9.2593e-06 prot_P51553 [extracellular] -> AKG [mitochondria] + CO2 [mitochondria] + NADH [mitochondria] | several | - | IDH3G | -
(arm) | AKG + H+ + thiamin-PP -> pmet_HMR_4209 | mitochondria | - | OGDH or DHTKD1 or OGDHL | -
(No1) | 0.00020281 prot_Q02218 [extracellular] + pmet_HMR_4209 [mitochondria] -> 3-carboxy-1-hydroxypropyl-ThPP [mitochondria] + CO2 [mitochondria] | several | - | OGDH | -
(arm) | 3-carboxy-1-hydroxypropyl-ThPP + lipoamide -> pmet_HMR_6413 | mitochondria | - | OGDH or DHTKD1 or OGDHL | -
(No1) | 0.00020281 prot_Q02218 [extracellular] + pmet_HMR_6413 [mitochondria] -> S-succinyldihydrolipoamide [mitochondria] + thiamin-PP [mitochondria] | several | - | OGDH | -
(No1) | CoA [mitochondria] + S-succinyldihydrolipoamide [mitochondria] + 9.4162e-06 prot_P36957 [extracellular] -> dihydrolipoamide [mitochondria] + succinyl-CoA [mitochondria] | several | - | DLST | -
(reversible) (No1) | dihydrolipoamide [mitochondria] + succinyl-CoA [mitochondria] + 0.00042215 prot_P36957 [extracellular] -> CoA [mitochondria] + S-succinyldihydrolipoamide [mitochondria] | several | - | DLST | -
(arm) | ADP + Pi + succinyl-CoA -> pmet_HMR_4152 | mitochondria | - | SUCLA2 or SUCLG1 or SUCLG2 | -
(No1) | 1.382e-06 prot_Q9P2R7 [extracellular] + pmet_HMR_4152 [mitochondria] -> ATP [mitochondria] + CoA [mitochondria] + succinate [mitochondria] | several | - | SUCLA2 | -
(arm) | CoA + GTP + succinate -> pmet_HMR_4147 | mitochondria | - | SUCLA2 or SUCLG1 or SUCLG2 | -
(No1) | 3.9179e-06 prot_Q9P2R7 [extracellular] + pmet_HMR_4147 [mitochondria] -> GDP [mitochondria] + Pi [mitochondria] + succinyl-CoA [mitochondria] | several | - | SUCLA2 | -
(reversible) (arm) | GDP + Pi + succinyl-CoA -> pmet_HMR_4147_REV | mitochondria | - | SUCLA2 or SUCLG1 or SUCLG2 | -
(reversible) (No1) | 1.382e-06 prot_Q9P2R7 [extracellular] + pmet_HMR_4147_REV [mitochondria] -> CoA [mitochondria] + GTP [mitochondria] + succinate [mitochondria] | several | - | SUCLA2 | -
(reversible) (arm) | ATP + CoA + succinate -> pmet_HMR_4152_REV | mitochondria | - | SUCLA2 or SUCLG1 or SUCLG2 | -
(reversible) (No1) | 3.9179e-06 prot_Q9P2R7 [extracellular] + pmet_HMR_4152_REV [mitochondria] -> ADP [mitochondria] + Pi [mitochondria] + succinyl-CoA [mitochondria] | several | - | SUCLA2 | -
(reversible) (No2) | 3.9179e-06 prot_P53597 [extracellular] + pmet_HMR_4152_REV [mitochondria] -> ADP [mitochondria] + Pi [mitochondria] + succinyl-CoA [mitochondria] | several | - | SUCLG1 | -
(reversible) (No3) | 1.6947e-05 prot_Q96I99 [extracellular] + pmet_HMR_4152_REV [mitochondria] -> ADP [mitochondria] + Pi [mitochondria] + succinyl-CoA [mitochondria] | several | - | SUCLG2 | -
(reversible) (arm) | succinate + ubiquinone -> pmet_HMR_4652_REV | mitochondria | - | SDHA or SDHB or SDHC or SDHD | -
(reversible) (No1) | 1.6633e-06 prot_P31040 [extracellular] + pmet_HMR_4652_REV [mitochondria] -> fumarate [mitochondria] + ubiquinol [mitochondria] | several | - | SDHA | -
(No1) | fumarate [mitochondria] + H2O [mitochondria] + 1.3603e-06 prot_P07954 [extracellular] -> malate [mitochondria] | several | - | FH | -
(reversible) (No1) | malate [mitochondria] + NAD+ [mitochondria] + 1.1111e-06 prot_P40926 [extracellular] -> H+ [mitochondria] + NADH [mitochondria] + OAA [mitochondria] | several | - | MDH2 | -
(No1) | H+ [mitochondria] + NADH [mitochondria] + OAA [mitochondria] + 3.5251e-08 prot_P40926 [extracellular] -> malate [mitochondria] + NAD+ [mitochondria] | several | - | MDH2 | -
(reversible) (No1) | malate [mitochondria] + 5.144e-07 prot_P07954 [extracellular] -> fumarate [mitochondria] + H2O [mitochondria] | several | - | FH | -
(arm) | fumarate + ubiquinol -> pmet_HMR_4652 | mitochondria | - | SDHA or SDHB or SDHC or SDHD | -
(No1) | pmet_HMR_4652 [mitochondria] + 3.4897e-06 prot_P31040 [extracellular] -> succinate [mitochondria] + ubiquinone [mitochondria] | several | - | SDHA | -
(reversible) (arm) | FAD + succinate -> pmet_HMR_8743_REV | mitochondria | - | SDHA or SDHB or SDHC or SDHD | -
(reversible) (No1) | 1.6633e-06 prot_P31040 [extracellular] + pmet_HMR_8743_REV [mitochondria] -> FADH2 [mitochondria] + fumarate [mitochondria] | several | - | SDHA | -
(arm) | FADH2 + fumarate -> pmet_HMR_8743 | mitochondria | - | SDHA or SDHB or SDHC or SDHD | -
(No1) | 3.4897e-06 prot_P31040 [extracellular] + pmet_HMR_8743 [mitochondria] -> FAD [mitochondria] + succinate [mitochondria] | several | - | SDHA | -
(No2) | 3.4897e-06 prot_P21912 [extracellular] + pmet_HMR_8743 [mitochondria] -> FAD [mitochondria] + succinate [mitochondria] | several | - | SDHB | -
(No3) | 3.4897e-06 prot_Q99643 [extracellular] + pmet_HMR_8743 [mitochondria] -> FAD [mitochondria] + succinate [mitochondria] | several | - | SDHC | -
(No4) | 3.4897e-06 prot_O14521 [extracellular] + pmet_HMR_8743 [mitochondria] -> FAD [mitochondria] + succinate [mitochondria] | several | - | SDHD | -
(reversible) (No2) | 1.6633e-06 prot_P21912 [extracellular] + pmet_HMR_8743_REV [mitochondria] -> FADH2 [mitochondria] + fumarate [mitochondria] | several | - | SDHB | -
(reversible) (No3) | 1.6633e-06 prot_Q99643 [extracellular] + pmet_HMR_8743_REV [mitochondria] -> FADH2 [mitochondria] + fumarate [mitochondria] | several | - | SDHC | -
(reversible) (No4) | 1.6633e-06 prot_O14521 [extracellular] + pmet_HMR_8743_REV [mitochondria] -> FADH2 [mitochondria] + fumarate [mitochondria] | several | - | SDHD | -
(No2) | pmet_HMR_4652 [mitochondria] + 3.4897e-06 prot_P21912 [extracellular] -> succinate [mitochondria] + ubiquinone [mitochondria] | several | - | SDHB | -
(No3) | pmet_HMR_4652 [mitochondria] + 3.4897e-06 prot_Q99643 [extracellular] -> succinate [mitochondria] + ubiquinone [mitochondria] | several | - | SDHC | -
(No4) | pmet_HMR_4652 [mitochondria] + 3.4897e-06 prot_O14521 [extracellular] -> succinate [mitochondria] + ubiquinone [mitochondria] | several | - | SDHD | -
(reversible) (No1) | acetyl-CoA [mitochondria] + H2O [mitochondria] + OAA [mitochondria] + 1.6633e-06 prot_O75390 [extracellular] -> citrate [mitochondria] + CoA [mitochondria] + H+ [mitochondria] | several | - | CS | -
(No1) | citrate [mitochondria] + CoA [mitochondria] + H+ [mitochondria] + 1.6633e-06 prot_O75390 [extracellular] -> acetyl-CoA [mitochondria] + H2O [mitochondria] + OAA [mitochondria] | several | - | CS | -
(arm) | citrate -> pmet_HMR_4456 | mitochondria | - | ACO2 or ACO1 | -
(No1) | pmet_HMR_4456 [mitochondria] + 5.2411e-05 prot_Q99798 [extracellular] -> isocitrate [mitochondria] | several | - | ACO2 | -
(arm) | isocitrate + NADP+ -> pmet_HMR_3958 | mitochondria | - | IDH1 or IDH2 | -
(No1) | 4.7646e-06 prot_O75874 [extracellular] + pmet_HMR_3958 [mitochondria] -> AKG [mitochondria] + CO2 [mitochondria] + NADPH [mitochondria] | several | - | IDH1 | -
(arm) | AKG + CoA + NAD+ -> pmet_HMR_5297 | mitochondria | - | DLD or OGDH or PDHX or DLST or DHTKD1 or OGDHL | -
(No1) | 4.8393e-07 prot_P09622 [extracellular] + pmet_HMR_5297 [mitochondria] -> CO2 [mitochondria] + NADH [mitochondria] + succinyl-CoA [mitochondria] | several | - | DLD | -
(No2) | 0.00020281 prot_Q02218 [extracellular] + pmet_HMR_5297 [mitochondria] -> CO2 [mitochondria] + NADH [mitochondria] + succinyl-CoA [mitochondria] | several | - | OGDH | -
(No3) | 4.8393e-07 prot_O00330 [extracellular] + pmet_HMR_5297 [mitochondria] -> CO2 [mitochondria] + NADH [mitochondria] + succinyl-CoA [mitochondria] | several | - | PDHX | -
(No4) | 9.4162e-06 prot_P36957 [extracellular] + pmet_HMR_5297 [mitochondria] -> CO2 [mitochondria] + NADH [mitochondria] + succinyl-CoA [mitochondria] | several | - | DLST | -
(No5) | 0.00020281 prot_Q96HY7 [extracellular] + pmet_HMR_5297 [mitochondria] -> CO2 [mitochondria] + NADH [mitochondria] + succinyl-CoA [mitochondria] | several | - | DHTKD1 | -
(No6) | 3.9739e-06 prot_Q9ULD0 [extracellular] + pmet_HMR_5297 [mitochondria] -> CO2 [mitochondria] + NADH [mitochondria] + succinyl-CoA [mitochondria] | several | - | OGDHL | -
(arm) | AKG + H+ + lipoamide -> pmet_HMR_6411 | mitochondria | - | OGDH or DHTKD1 or OGDHL | -
(No1) | 0.00020281 prot_Q02218 [extracellular] + pmet_HMR_6411 [mitochondria] -> CO2 [mitochondria] + S-succinyldihydrolipoamide [mitochondria] | several | - | OGDH | -
(No2) | 0.00020281 prot_Q96HY7 [extracellular] + pmet_HMR_6411 [mitochondria] -> CO2 [mitochondria] + S-succinyldihydrolipoamide [mitochondria] | several | - | DHTKD1 | -
(No3) | 3.9739e-06 prot_Q9ULD0 [extracellular] + pmet_HMR_6411 [mitochondria] -> CO2 [mitochondria] + S-succinyldihydrolipoamide [mitochondria] | several | - | OGDHL | -
(No2) | 4.7646e-06 prot_P48735 [extracellular] + pmet_HMR_3958 [mitochondria] -> AKG [mitochondria] + CO2 [mitochondria] + NADPH [mitochondria] | several | - | IDH2 | -
(reversible) (arm) | isocitrate -> pmet_HMR_4456_REV | mitochondria | - | ACO2 or ACO1 | -
(reversible) (No1) | 0.00025253 prot_Q99798 [extracellular] + pmet_HMR_4456_REV [mitochondria] -> citrate [mitochondria] | several | - | ACO2 | -
(No1) | citrate [mitochondria] + 1.7253e-06 prot_Q8N0X4 [extracellular] -> acetate [mitochondria] + OAA [mitochondria] | several | - | CLYBL | -
(reversible) (arm) | citrate -> pmet_HMR_4458_REV | mitochondria | - | ACO2 or ACO1 | -
(reversible) (No1) | 5.2411e-05 prot_Q99798 [extracellular] + pmet_HMR_4458_REV [mitochondria] -> cis-aconitate [mitochondria] + H2O [mitochondria] | several | - | ACO2 | -
(arm) | cis-aconitate + H2O -> pmet_HMR_4458 | mitochondria | - | ACO2 or ACO1 | -
(No1) | 8.4175e-05 prot_Q99798 [extracellular] + pmet_HMR_4458 [mitochondria] -> citrate [mitochondria] | several | - | ACO2 | -
(No2) | 8.4175e-05 prot_P21399 [extracellular] + pmet_HMR_4458 [mitochondria] -> citrate [mitochondria] | several | - | ACO1 | -
(arm) | cis-aconitate + H2O -> pmet_HMR_4589 | mitochondria | - | ACO2 or ACO1 | -
(No1) | 8.4175e-05 prot_Q99798 [extracellular] + pmet_HMR_4589 [mitochondria] -> isocitrate [mitochondria] | several | - | ACO2 | -
(reversible) (arm) | isocitrate + NADP+ -> pmet_HMR_4586_REV | mitochondria | - | IDH1 or IDH2 | -
(reversible) (No1) | 4.7646e-06 prot_O75874 [extracellular] + pmet_HMR_4586_REV [mitochondria] -> H+ [mitochondria] + NADPH [mitochondria] + oxalosuccinate [mitochondria] | several | - | IDH1 | -
(arm) | H+ + oxalosuccinate -> pmet_HMR_4112 | mitochondria | - | IDH1 or IDH2 | -
(No1) | 4.7646e-06 prot_O75874 [extracellular] + pmet_HMR_4112 [mitochondria] -> AKG [mitochondria] + CO2 [mitochondria] | several | - | IDH1 | -
(No2) | 4.7646e-06 prot_P48735 [extracellular] + pmet_HMR_4112 [mitochondria] -> AKG [mitochondria] + CO2 [mitochondria] | several | - | IDH2 | -
(arm) | H+ + NADPH + oxalosuccinate -> pmet_HMR_4586 | mitochondria | - | IDH1 or IDH2 | -
(No1) | 4.7646e-06 prot_O75874 [extracellular] + pmet_HMR_4586 [mitochondria] -> isocitrate [mitochondria] + NADP+ [mitochondria] | several | - | IDH1 | -
(reversible) (arm) | isocitrate + NAD+ -> pmet_HMR_4588_REV | mitochondria | - | IDH1 or IDH2 | -
(reversible) (No1) | 4.7646e-06 prot_O75874 [extracellular] + pmet_HMR_4588_REV [mitochondria] -> H+ [mitochondria] + NADH [mitochondria] + oxalosuccinate [mitochondria] | several | - | IDH1 | -
(arm) | H+ + NADH + oxalosuccinate -> pmet_HMR_4588 | mitochondria | - | IDH1 or IDH2 | -
(No1) | 4.7646e-06 prot_O75874 [extracellular] + pmet_HMR_4588 [mitochondria] -> isocitrate [mitochondria] + NAD+ [mitochondria] | several | - | IDH1 | -
(reversible) (arm) | isocitrate -> pmet_HMR_4589_REV | mitochondria | - | ACO2 or ACO1 | -
(reversible) (No1) | 0.00025253 prot_Q99798 [extracellular] + pmet_HMR_4589_REV [mitochondria] -> cis-aconitate [mitochondria] + H2O [mitochondria] | several | - | ACO2 | -
(reversible) (No2) | 0.00025253 prot_P21399 [extracellular] + pmet_HMR_4589_REV [mitochondria] -> cis-aconitate [mitochondria] + H2O [mitochondria] | several | - | ACO1 | -
(No2) | 4.7646e-06 prot_P48735 [extracellular] + pmet_HMR_4588 [mitochondria] -> isocitrate [mitochondria] + NAD+ [mitochondria] | several | - | IDH2 | -
(reversible) (No2) | 4.7646e-06 prot_P48735 [extracellular] + pmet_HMR_4588_REV [mitochondria] -> H+ [mitochondria] + NADH [mitochondria] + oxalosuccinate [mitochondria] | several | - | IDH2 | -
(No2) | 4.7646e-06 prot_P48735 [extracellular] + pmet_HMR_4586 [mitochondria] -> isocitrate [mitochondria] + NADP+ [mitochondria] | several | - | IDH2 | -
(reversible) (No2) | 4.7646e-06 prot_P48735 [extracellular] + pmet_HMR_4586_REV [mitochondria] -> H+ [mitochondria] + NADPH [mitochondria] + oxalosuccinate [mitochondria] | several | - | IDH2 | -
(No2) | 8.4175e-05 prot_P21399 [extracellular] + pmet_HMR_4589 [mitochondria] -> isocitrate [mitochondria] | several | - | ACO1 | -
(reversible) (No2) | 5.2411e-05 prot_P21399 [extracellular] + pmet_HMR_4458_REV [mitochondria] -> cis-aconitate [mitochondria] + H2O [mitochondria] | several | - | ACO1 | -
(reversible) (No2) | 0.00025253 prot_P21399 [extracellular] + pmet_HMR_4456_REV [mitochondria] -> citrate [mitochondria] | several | - | ACO1 | -
(No2) | 5.2411e-05 prot_P21399 [extracellular] + pmet_HMR_4456 [mitochondria] -> isocitrate [mitochondria] | several | - | ACO1 | -
(reversible) (No2) | 1.6633e-06 prot_P21912 [extracellular] + pmet_HMR_4652_REV [mitochondria] -> fumarate [mitochondria] + ubiquinol [mitochondria] | several | - | SDHB | -
(reversible) (No3) | 1.6633e-06 prot_Q99643 [extracellular] + pmet_HMR_4652_REV [mitochondria] -> fumarate [mitochondria] + ubiquinol [mitochondria] | several | - | SDHC | -
(reversible) (No4) | 1.6633e-06 prot_O14521 [extracellular] + pmet_HMR_4652_REV [mitochondria] -> fumarate [mitochondria] + ubiquinol [mitochondria] | several | - | SDHD | -
(reversible) (No2) | 1.382e-06 prot_P53597 [extracellular] + pmet_HMR_4147_REV [mitochondria] -> CoA [mitochondria] + GTP [mitochondria] + succinate [mitochondria] | several | - | SUCLG1 | -
(reversible) (No3) | 1.6947e-05 prot_Q96I99 [extracellular] + pmet_HMR_4147_REV [mitochondria] -> CoA [mitochondria] + GTP [mitochondria] + succinate [mitochondria] | several | - | SUCLG2 | -
(No2) | 3.9179e-06 prot_P53597 [extracellular] + pmet_HMR_4147 [mitochondria] -> GDP [mitochondria] + Pi [mitochondria] + succinyl-CoA [mitochondria] | several | - | SUCLG1 | -
(No3) | 1.6947e-05 prot_Q96I99 [extracellular] + pmet_HMR_4147 [mitochondria] -> GDP [mitochondria] + Pi [mitochondria] + succinyl-CoA [mitochondria] | several | - | SUCLG2 | -
(No2) | 1.382e-06 prot_P53597 [extracellular] + pmet_HMR_4152 [mitochondria] -> ATP [mitochondria] + CoA [mitochondria] + succinate [mitochondria] | several | - | SUCLG1 | -
(No3) | 1.6947e-05 prot_Q96I99 [extracellular] + pmet_HMR_4152 [mitochondria] -> ATP [mitochondria] + CoA [mitochondria] + succinate [mitochondria] | several | - | SUCLG2 | -
(No2) | 0.00020281 prot_Q96HY7 [extracellular] + pmet_HMR_6413 [mitochondria] -> S-succinyldihydrolipoamide [mitochondria] + thiamin-PP [mitochondria] | several | - | DHTKD1 | -
(No3) | 3.9739e-06 prot_Q9ULD0 [extracellular] + pmet_HMR_6413 [mitochondria] -> S-succinyldihydrolipoamide [mitochondria] + thiamin-PP [mitochondria] | several | - | OGDHL | -
(No2) | 0.00020281 prot_Q96HY7 [extracellular] + pmet_HMR_4209 [mitochondria] -> 3-carboxy-1-hydroxypropyl-ThPP [mitochondria] + CO2 [mitochondria] | several | - | DHTKD1 | -
(No3) | 3.9739e-06 prot_Q9ULD0 [extracellular] + pmet_HMR_4209 [mitochondria] -> 3-carboxy-1-hydroxypropyl-ThPP [mitochondria] + CO2 [mitochondria] | several | - | OGDHL | -
(No2) | pmet_HMR_3957 [mitochondria] + 9.2593e-06 prot_O43837 [extracellular] -> AKG [mitochondria] + CO2 [mitochondria] + NADH [mitochondria] | several | - | IDH3B | -
(No3) | pmet_HMR_3957 [mitochondria] + 9.2593e-06 prot_P50213 [extracellular] -> AKG [mitochondria] + CO2 [mitochondria] + NADH [mitochondria] | several | - | IDH3A | -
(arm) | H+ + oxalosuccinate -> pmet_HMR_4111 | cytosol | - | IDH1 or IDH2 | -
(No1) | 4.7646e-06 prot_O75874 [extracellular] + pmet_HMR_4111 [cytosol] -> AKG [cytosol] + CO2 [cytosol] | several | - | IDH1 | -
(No2) | 4.7646e-06 prot_P48735 [extracellular] + pmet_HMR_4111 [cytosol] -> AKG [cytosol] + CO2 [cytosol] | several | - | IDH2 | -
(arm) | H+ + oxalosuccinate -> pmet_HMR_4113 | peroxisome | - | IDH1 or IDH2 | -
(No1) | 4.7646e-06 prot_O75874 [extracellular] + pmet_HMR_4113 [peroxisome] -> AKG [peroxisome] + CO2 [peroxisome] | several | - | IDH1 | -
(No2) | 4.7646e-06 prot_P48735 [extracellular] + pmet_HMR_4113 [peroxisome] -> AKG [peroxisome] + CO2 [peroxisome] | several | - | IDH2 | -
(arm) | H+ + NADH + OAA -> pmet_HMR_4139 | cytosol | - | MDH1 or MDH1B | -
(No1) | 3.5251e-08 prot_P40925 [extracellular] + pmet_HMR_4139 [cytosol] -> malate [cytosol] + NAD+ [cytosol] | several | - | MDH1 | -
(reversible) (arm) | malate + NAD+ -> pmet_HMR_4139_REV | cytosol | - | MDH1 or MDH1B | -
(reversible) (No1) | 1.1111e-06 prot_P40925 [extracellular] + pmet_HMR_4139_REV [cytosol] -> H+ [cytosol] + NADH [cytosol] + OAA [cytosol] | several | - | MDH1 | -
(reversible) (No2) | 1.5288e-07 prot_Q5I0G3 [extracellular] + pmet_HMR_4139_REV [cytosol] -> H+ [cytosol] + NADH [cytosol] + OAA [cytosol] | several | - | MDH1B | -
(reversible) (No1) | malate [cytosol] + 5.144e-07 prot_P07954 [extracellular] -> fumarate [cytosol] + H2O [cytosol] | several | - | FH | -
(No1) | fumarate [cytosol] + H2O [cytosol] + 1.3603e-06 prot_P07954 [extracellular] -> malate [cytosol] | several | - | FH | -
(No2) | 5.4466e-07 prot_Q5I0G3 [extracellular] + pmet_HMR_4139 [cytosol] -> malate [cytosol] + NAD+ [cytosol] | several | - | MDH1B | -
(No1) | ATP [cytosol] + citrate [cytosol] + CoA [cytosol] + 1.7361e-05 prot_P53396 [extracellular] -> acetyl-CoA [cytosol] + ADP [cytosol] + OAA [cytosol] + Pi [cytosol] | several | - | ACLY | -
(arm) | citrate -> pmet_HMR_4454 | cytosol | - | ACO1 or IREB2 | -
(No1) | pmet_HMR_4454 [cytosol] + 5.2411e-05 prot_P21399 [extracellular] -> isocitrate [cytosol] | several | - | ACO1 | -
(reversible) (arm) | isocitrate -> pmet_HMR_4454_REV | cytosol | - | ACO1 or IREB2 | -
(reversible) (No1) | 0.00025253 prot_P21399 [extracellular] + pmet_HMR_4454_REV [cytosol] -> citrate [cytosol] | several | - | ACO1 | -
Citrate Lyase (No1) | citrate [cytosol] + 1.7253e-06 prot_Q8N0X4 [extracellular] -> acetate [cytosol] + OAA [cytosol] | several | - | CLYBL | -
(reversible) (No2) | 0.00025253 prot_P48200 [extracellular] + pmet_HMR_4454_REV [cytosol] -> citrate [cytosol] | several | - | IREB2 | -
(reversible) (arm) | isocitrate + NADP+ -> pmet_HMR_4585_REV | cytosol | - | IDH1 or IDH2 | -
(reversible) (No1) | 4.7646e-06 prot_O75874 [extracellular] + pmet_HMR_4585_REV [cytosol] -> H+ [cytosol] + NADPH [cytosol] + oxalosuccinate [cytosol] | several | - | IDH1 | -
(arm) | H+ + NADPH + oxalosuccinate -> pmet_HMR_4585 | cytosol | - | IDH1 or IDH2 | -
(No1) | 4.7646e-06 prot_O75874 [extracellular] + pmet_HMR_4585 [cytosol] -> isocitrate [cytosol] + NADP+ [cytosol] | several | - | IDH1 | -
(No2) | 4.7646e-06 prot_P48735 [extracellular] + pmet_HMR_4585 [cytosol] -> isocitrate [cytosol] + NADP+ [cytosol] | several | - | IDH2 | -
(reversible) (No2) | 4.7646e-06 prot_P48735 [extracellular] + pmet_HMR_4585_REV [cytosol] -> H+ [cytosol] + NADPH [cytosol] + oxalosuccinate [cytosol] | several | - | IDH2 | -
(No2) | pmet_HMR_4454 [cytosol] + 5.2411e-05 prot_P48200 [extracellular] -> isocitrate [cytosol] | several | - | IREB2 | -
(arm) | H+ + NADPH + oxalosuccinate -> pmet_HMR_4587 | peroxisome | - | IDH1 or IDH2 | -
(No1) | 4.7646e-06 prot_O75874 [extracellular] + pmet_HMR_4587 [peroxisome] -> isocitrate [peroxisome] + NADP+ [peroxisome] | several | - | IDH1 | -
(reversible) (arm) | isocitrate + NADP+ -> pmet_HMR_4587_REV | peroxisome | - | IDH1 or IDH2 | -
(reversible) (No1) | 4.7646e-06 prot_O75874 [extracellular] + pmet_HMR_4587_REV [peroxisome] -> H+ [peroxisome] + NADPH [peroxisome] + oxalosuccinate [peroxisome] | several | - | IDH1 | -
(reversible) (No2) | 4.7646e-06 prot_P48735 [extracellular] + pmet_HMR_4587_REV [peroxisome] -> H+ [peroxisome] + NADPH [peroxisome] + oxalosuccinate [peroxisome] | several | - | IDH2 | -
(No2) | 4.7646e-06 prot_P48735 [extracellular] + pmet_HMR_4587 [peroxisome] -> isocitrate [peroxisome] + NADP+ [peroxisome] | several | - | IDH2 | -

Genes: IDH1, IDH2, IDH3G, IDH3B, IDH3A, MDH1, MDH1B, MDH2, CS, SUCLA2, SUCLG1, SUCLG2, ACLY, OGDH, DHTKD1, OGDHL, FH, ACO1, IREB2, ACO2, GRHPR, SDHA, SDHB, SDHC, SDHD, CLYBL, DLD, PDHX, DLST, HAO1, HAO2, KHK, ALDOC, ALDOB, ALDOA, ALDH3B1, ALDH3A2, ALDH3A1, ALDH3B2, ALDH9A1, ALDH7A1, ALDH1A3, ALDH2, ALDH1B1